SRR9275458.asm1 (Gibbons-Lab/2021_microbiome_course_data): Galactose metabolism
Organism: an organism or community that the file does not name
3 reactions and 2 genes.
The model file names no subsystems; reactions are grouped by the subsystem or pathway that their identifiers have in BiGG, VMH, KEGG or MetaCyc, so a group may be only a fragment of its pathway.

- D-Galactose 6-phosphate <=> D-Tagatose 6-phosphate in the cytosol. Galactose-6-phosphate isomerase, no gene assigned.
- Alpha-D-Galactose 1-phosphate + H+ + UTP <=> Diphosphate + UDPgalactose in the cytosol. Galactose 1 phosphate uridylyltransferase (EC 2.7.7.10, 2.7.7.64), encoded by k141_3_3.
- H2O + Raffinose => D-Galactose + Sucrose in the cytosol. Raffinose galactohydrolase (EC 3.2.1.22), encoded by k141_17_8.

Genes: k141_3_3, k141_17_8